RNA degradation - Francisella tularensis subsp. holarctica VT68
KEGG pathway ftv03018
Organism: Francisella tularensis subsp. holarctica VT68 (Prokaryotes > Bacteria > other Gammaproteobacteria > Francisella)
The steps and any description are KEGG's general ones. This genome's genes are matched to them by orthology.
Class: Genetic Information Processing > Folding, sorting and degradation

The correct processing, quality control and turnover of cellular RNA molecules are critical to many aspects in the expression of genetic information. In eukaryotes, two major pathways of mRNA decay exist and both pathways are initiated by poly(A) shortening of the mRNA. In the 5' to 3' pathway, this is followed by decapping which then permits the 5' to 3' exonucleolytic degradation of transcripts. In the 3' to 5' pathway, the exosome, a large multisubunit complex, plays a key role. The exosome exists in archaeal cells, too. In bacteria, endoribonuclease E, a key enzyme involved in RNA decay and processing, organizes a protein complex called degradosome. RNase E or R interacts with the phosphate-dependent exoribonuclease polynucleotide phosphorylase, DEAD-box helicases, and additional factors in the RNA-degrading complex.

Genes
CH67_2143: NUDIX domain protein [K08311; EC 3.6.1.-]
CH67_1041: ribonuclease, Rne/Rng family domain protein [K08300; EC 3.1.26.12]
eno (CH67_1924): phosphopyruvate hydratase [K01689; EC 4.2.1.11]
pnp (CH67_1935): polyribonucleotide nucleotidyltransferase [K00962; EC 2.7.7.8]
CH67_1624: DEAD/DEAH box helicase family protein [K11927; EC 5.6.2.7]
rnr (CH67_867): ribonuclease R [K12573; EC 3.1.13.1]
CH67_1782: hypothetical protein [K05592; EC 5.6.2.7]
rho (CH67_924): Transcription termination factor [K03628]
dnaK (CH67_1557): chaperone protein DnaK [K04043]
groL (CH67_2124): chaperonin GroL [K04077; EC 5.6.1.7]
hfq (CH67_1235): RNA chaperone Hfq [K03666]
ppk2 (CH67_855): polyphosphate kinase 2 [K22468; EC 2.7.4.34]
